Path2Models BMID000000142082: Tropane, piperidine and pyridine alkaloid biosynthesis
Organism: Nocardia brasiliensis ATCC 700358
3 reactions and 8 genes.
The model assigns no subsystems; reactions are grouped by the KEGG pathway of their KEGG reaction, so a group may be only a fragment of its pathway. Arrows are two-way because the pipeline did not curate directions.

1. L-Phenylalanine:2-oxoglutarate aminotransferase, EC 2.6.1.1, 2.6.1.24, 2.6.1.42, 2.6.1.5, 2.6.1.57, 2.6.1.58, 2.6.1.60, 2.6.1.7, 2.6.1.9
   2-oxoglutarate + L-phenylalanine <-> keto-phenylpyruvate + L-glutamate  (intracellular)
   Genes: O3I_000975 or O3I_011000 or O3I_012320 or O3I_017180 or O3I_023635 or O3I_041050 or O3I_034065

2. L-phenylalanine:pyruvate aminotransferase, EC 2.6.1.58
   pyruvate + L-phenylalanine <-> keto-phenylpyruvate + L-alanine zwitterion  (intracellular)
   Genes: O3I_000975 or O3I_011000 or O3I_012320 or O3I_017180 or O3I_023635 or O3I_034065 or O3I_041050

3. L-Lysine:NAD+ 6-oxidoreductase (deaminating), EC 1.4.1.18
   H2O + L-lysinium(1+) + NAD(+) <-> H(+) + NADH(2-) + NH4(+) + allysine zwitterion  (intracellular)
   Genes: O3I_005745

Genes: O3I_000975, O3I_011000, O3I_012320, O3I_017180, O3I_023635, O3I_041050, O3I_034065, O3I_005745